MEint283 (joshamilton/Hamilton_acI_2017): Fatty acid elongation
Organism: an organism or community that the file does not name
12 reactions and 2 genes.
The model file names no subsystems; reactions are grouped by the subsystem or pathway that their identifiers have in BiGG, VMH, KEGG or MetaCyc, so a group may be only a fragment of its pathway.

1. (S)-3-Hydroxytetradecanoyl-CoA hydro-lyase (rxn03241_c), EC 4.2.1.17, 4.2.1.74
   (S)-3-Hydroxytetradecanoyl-CoA <-> (2E)-Tetradecenoyl-CoA  (cytosol)
   Genes: MEint283_CDS_1040

2. Lauroyl-CoA:acetyl-CoA C-acyltransferase (rxn06510_c), EC 2.3.1.16
   Lauroyl-CoA <-> 3-Oxotetradecanoyl-CoA  (cytosol)
   Genes: MEint283_CDS_870

3. (S)-Hydroxydecanoyl-CoA hydro-lyase (rxn03245_c), EC 4.2.1.17, 4.2.1.74
   (S)-Hydroxydecanoyl-CoA <-> (2E)-Decenoyl-CoA  (cytosol)
   Genes: MEint283_CDS_1040

4. (S)-3-Hydroxydodecanoyl-CoA hydro-lyase (rxn02911_c), EC 4.2.1.17, 4.2.1.74
   (S)-3-Hydroxydodecanoyl-CoA <-> (2E)-Dodecenoyl-CoA  (cytosol)
   Genes: MEint283_CDS_1040

5. Hexanoyl-CoA:acetyl-CoA C-acyltransferase (rxn03248_c), EC 2.3.1.16
   Hexanoyl-CoA <-> 3-Oxooctanoyl-CoA  (cytosol)
   Genes: MEint283_CDS_870

6. (S)-Hydroxyhexanoyl-CoA hydro-lyase (rxn03250_c), EC 4.2.1.-, 4.2.1.17, 4.2.1.74
   (S)-Hydroxyhexanoyl-CoA <-> (2E)-Hexenoyl-CoA  (cytosol)
   Genes: MEint283_CDS_1040

7. myristoyl-CoA:acetylCoA C-myristoyltransferase (rxn02804_c), EC 2.3.1.155, 2.3.1.16
   Myristoyl-CoA <-> 3-Oxopalmitoyl-CoA  (cytosol)
   Genes: MEint283_CDS_870

8. Acetyl-CoA:acetyl-CoA C-acetyltransferase (rxn00874_c), EC 2.3.1.16, 2.3.1.9
   Butyryl-CoA <-> 3-Oxohexanoyl-CoA  (cytosol)
   Genes: MEint283_CDS_870

9. (S)-3-Hydroxyhexadecanoyl-CoA hydro-lyase (rxn03240_c), EC 4.2.1.17, 4.2.1.74
   (S)-3-Hydroxyhexadecanoyl-CoA <-> (2E)-Hexadecenoyl-CoA  (cytosol)
   Genes: MEint283_CDS_1040

10. Decanoyl-CoA:acetyl-CoA C-acyltransferase (rxn03243_c), EC 2.3.1.16
   Decanoyl-CoA <-> 3-Oxododecanoyl-CoA  (cytosol)
   Genes: MEint283_CDS_870

11. (S)-Hydroxyoctanoyl-CoA hydro-lyase (rxn03247_c), EC 4.2.1.17, 4.2.1.74
   (S)-Hydroxyoctanoyl-CoA <-> (2E)-Octenoyl-CoA  (cytosol)
   Genes: MEint283_CDS_1040

12. Octanoyl-CoA:acetyl-CoA C-acyltransferase (rxn02680_c), EC 2.3.1.16
   Octanoyl-CoA <-> 3-Oxodecanoyl-CoA  (cytosol)
   Genes: MEint283_CDS_870